Inorganic Ion Transport and Metabolism in Bacteroides fluxus YIT 12057
Subsystem of EMBL GEMs Bacteroides fluxus YIT 12057, a genome-scale metabolic model of Bacteroides fluxus YIT 12057. It holds 17 reactions and 11 genes.
The model file names no subsystems; reactions are grouped by the subsystem or pathway that their identifiers have in BiGG, VMH, KEGG or MetaCyc, so a group may be only a fragment of its pathway.

1. Calcium / sodium antiporter (1:1)
   Calcium [cytosol] + Sodium [periplasm] <=> Sodium [cytosol] + Calcium [periplasm]
   Genes: HMPREF9446_RS09825

2. Cadmium (+2) transport in via permease (no H+)
   Cadmium [periplasm] => Cadmium [cytosol]

3. Chloride transport out via proton antiport (2:1) (periplasm)
   H+ [cytosol] + 2 Chloride [periplasm] => 2 Chloride [cytosol] + H+ [periplasm]
   Genes: HMPREF9446_RS00820 or HMPREF9446_RS04835

4. Copper transport in via permease (no H+)
   Cu2+ [periplasm] => Cu2+ [cytosol]

5. Iron (II) transport via ABC system (periplasm)
   ATP [cytosol] + H2O [cytosol] + Fe2+ [periplasm] => ADP [cytosol] + Fe2+ [cytosol] + H+ [cytosol] + Phosphate [cytosol]
   Genes: ychF or era

6. Fe-enterobactin transport via ABC system (periplasm), EC 3.6.3.34
   ATP [cytosol] + H2O [cytosol] + Fe-enterobactin [periplasm] => ADP [cytosol] + Fe-enterobactin [cytosol] + H+ [cytosol] + Phosphate [cytosol]

7. Fe-enterobactin reduction (Fe(III)-unloading)
   2 Fe-enterobactin + Reduced FMN => 2 Enterochelin + 2 Fe2+ + FMN + 2 H+  (cytosol)

8. Enterochelin transport (secretion periplasm)
   Enterochelin [periplasm] + H+ [periplasm] => H+ [cytosol] + Enterochelin [extracellular space]
   Genes: HMPREF9446_RS13750

9. Sodium transport out via proton antiport (cytoplasm to periplasm)
   Sodium [cytosol] + H+ [periplasm] => H+ [cytosol] + Sodium [periplasm]
   Genes: HMPREF9446_RS14695

10. Ammonia reversible transport (periplasm)
   Ammonium [periplasm] <=> Ammonium [cytosol]
   Genes: none (spontaneous)

11. Nickle (Ni+2) transport out via proton antiport (periplasm)
   Nickel [cytosol] + H+ [periplasm] => H+ [cytosol] + Nickel [periplasm]

12. Nitrate transport in via nitrite antiport (periplasm)
   Nitrite [cytosol] + Nitrate [periplasm] => Nitrate [cytosol] + Nitrite [periplasm]

13. Phosphate reversible transport via symport (periplasm)
   H+ [periplasm] + Phosphate [periplasm] <=> H+ [cytosol] + Phosphate [cytosol]
   Genes: HMPREF9446_RS13660

14. Sulfate transport in via proton symport (periplasm to cytoplasm)
   H+ [periplasm] + Sulfate [periplasm] => H+ [cytosol] + Sulfate [cytosol]

15. Zinc (Zn+2) ABC transporter, efflux (periplasm), EC 3.6.3.5
   ATP [cytosol] + H2O [cytosol] + Zinc [cytosol] => ADP [cytosol] + H+ [cytosol] + Phosphate [cytosol] + Zinc [periplasm]
   Genes: HMPREF9446_RS07135

16. Potassium transport in via proton symport (periplasm)
   H+ [periplasm] + Potassium [periplasm] => H+ [cytosol] + Potassium [cytosol]
   Genes: trkA

17. Potassium transport out via proton antiport (periplasm)
   Potassium [cytosol] + H+ [periplasm] => H+ [cytosol] + Potassium [periplasm]
   Genes: HMPREF9446_RS05005